Histidine metabolism in Mitsuokella jalaludinii (metagenomic species pangenome msp_0359)
Subsystem of Gut microbiome atlas model msp_0359, a genome-scale metabolic model of Mitsuokella jalaludinii (metagenomic species pangenome msp_0359). It holds 9 reactions.
The model file names no subsystems; reactions are grouped by the subsystem or pathway that their identifiers have in BiGG, VMH, KEGG or MetaCyc, so a group may be only a fragment of its pathway.

reaction | equation | compartment | EC | gene rule | PMID
1-(5-Phospho-D-ribosyl)-ATP:pyrophosphate phosphoribosyl-transferase | ATP + PRPP -> PPi + Phosphoribosyl-ATP | cytosol | 2.4.2.17 | - | -
Phosphoribosyl-ATP pyrophosphohydrolase | H2O + Phosphoribosyl-ATP -> PPi + Phosphoribosyl-AMP | cytosol | 3.6.1.31 | - | -
1-(5-phospho-D-ribosyl)-AMP 1,6-hydrolase | H2O + Phosphoribosyl-AMP <-> phosphoribosylformiminoaicar-phosphate | cytosol | 3.5.4.19 | - | -
N-(5'-Phospho-D-ribosylformimino)-5-amino-1- | phosphoribosylformiminoaicar-phosphate <-> phosphoribulosylformimino-AICAR-phosphate | cytosol | 5.3.1.16 | - | -
Imidazole-glycerol-3-phosphate synthase | L-Glutamine + phosphoribulosylformimino-AICAR-phosphate -> L-Glutamate + H+ + D-erythro-imidazol-glycerol-phosphate + AICAR | cytosol | 2.4.2.-, 4.1.3.-, 4.3.2.10 | - | -
5-Amino-2-oxopentanoate:2-oxoglutarate aminotransferase | 2-Oxoglutarate + L-histidinol-phosphate <-> L-Glutamate + imidazole acetol-phosphate | cytosol | 2.6.1.9 | - | -
D-erythro-1-(Imidazol-4-yl)glycerol 3-phosphate hydro-lyase | D-erythro-imidazol-glycerol-phosphate -> H2O + imidazole acetol-phosphate | cytosol | 4.2.1.19 | - | -
L-Histidinol-phosphate phosphohydrolase | H2O + L-histidinol-phosphate -> Phosphate + H+ + L-Histidinol | cytosol | 3.1.3.15 | - | -
Imidazole acetaldehyde:NAD+ oxidoreductase | H2O + NAD + Imidazole acetaldehyde -> NADH + 2 H+ + 4-Imidazoleacetate | cytosol | 1.2.1.3 | - | -